Tryptophan metabolism in Meiothermus ruber (strain ATCC 35948 / DSM 1279 / VKM B-1258 / 21)
Subsystem of Path2Models BMID000000140705, a genome-scale metabolic model of Meiothermus ruber (strain ATCC 35948 / DSM 1279 / VKM B-1258 / 21). It holds 23 reactions and 28 genes.
The model assigns no subsystems; reactions are grouped by the KEGG pathway of their KEGG reaction, so a group may be only a fragment of its pathway. Arrows are two-way because the pipeline did not curate directions.

- H2O + crotonoyl-CoA(4-) <=> (S)-3-hydroxybutanoyl-CoA(4-) in the intracellular. (S)-3-Hydroxybutanoyl-CoA hydro-lyase (EC 4.2.1.-, 4.2.1.116, 4.2.1.17, 4.2.1.55), encoded by Mrub_2750 or Mrub_2284 or MetaCyc_GI6U_1246_MONOMER or MetaCyc_GI6U_1838_MONOMER or MetaCyc_GI6U_1839_MONOMER or MetaCyc_GI6U_2158_MONOMER or MetaCyc_GI6U_2797_MONOMER.
- H(+) + NADH(2-) + acetoacetyl-CoA(4-) <=> (S)-3-hydroxybutanoyl-CoA(4-) + NAD(+) in the intracellular. (S)-3-Hydroxybutanoyl-CoA:NAD+ oxidoreductase (EC 1.1.1.157, 1.1.1.211, 1.1.1.35), encoded by Mrub_1466 or Mrub_0423 or Mrub_1329.
- CoA + 2-oxoadipate(2-) + NAD(+) <=> NADH(2-) + CO(2) + glutaryl-CoA(5-) in the intracellular. 2-oxoadipate dehydrogenase complex (EC 1.2.1.52, 1.2.4.2, 1.8.1.4, 2.3.1.61), encoded by Mrub_1534.
- CO(2) + crotonoyl-CoA(4-) + a reduced electron-transfer flavoprotein <=> Electron-transferring flavoprotein + glutaryl-CoA(5-) in the intracellular. Glutaryl-CoA:(acceptor) 2,3-oxidoreductase (decarboxylating) (EC 1.3.8.6, 1.3.99.7), encoded by Mrub_0830.
- H(+) + 5-hydroxy-L-kynurenine <=> CO(2) + 5-hydroxykynurenamine in the intracellular. 5-Hydroxykynurenamine decarboxy-lyase (EC 4.1.1.28), encoded by Mrub_1738.
- H(+) + 5-hydroxy-L-tryptophan zwitterion <=> CO(2) + serotonin in the intracellular. 5-Hydroxy-L-tryptophan decarboxy-lyase (EC 4.1.1.28), encoded by Mrub_1738.
- H(+) + L-tryptophan zwitterion <=> CO(2) + tryptaminium in the intracellular. L-Tryptophan decarboxy-lyase (EC 4.1.1.28), encoded by Mrub_1738.
- H2O + indole-3-acetaldehyde + NAD(+) <=> 2 H(+) + NADH(2-) + indole-3-acetate in the intracellular. Indole-3-acetaldehyde:NAD+ oxidoreductase (EC 1.2.1.3), encoded by Mrub_1373 or Mrub_2233 or MetaCyc_GI6U_2277_MONOMER.
- H2O + indole-3-acetamide <=> NH4(+) + indole-3-acetate in the intracellular. Indole-3-acetamide amidohydrolase (EC 3.5.1.4), encoded by Mrub_2929 or MetaCyc_GI6U_2980_MONOMER or MetaCyc_GI6U_1536_MONOMER.
- H(+) + indole-3-acetonitrile + 2 H2O <=> H(+) + NH4(+) + indole-3-acetate in the intracellular. 3-Indoleacetonitrile aminohydrolase (EC 3.5.5.1), encoded by MetaCyc_GI6U_995_MONOMER or MetaCyc_GI6U_2977_MONOMER.
- 2 H(+) + NADH(2-) + (5-hydroxyindol-3-yl)acetate <=> (5-hydroxyindol-3-yl)acetaldehyde + H2O + NAD(+) in the intracellular. 5-Hydroxyindoleacetaldehyde:NAD+ oxidoreductase (EC 1.2.1.3), encoded by Mrub_1373 or Mrub_2233 or MetaCyc_GI6U_2277_MONOMER.
- H(+) + (5-hydroxyindol-3-yl)acetate + hydrogen peroxide <=> (5-hydroxyindol-3-yl)acetaldehyde + H2O + dioxygen in the intracellular. 5-hydroxyindoleacetaldehyde:oxygen oxidoreductase (EC 1.2.3.1), encoded by Mrub_1373 or Mrub_2233.
- dioxygen + L-tryptophan zwitterion <=> N-formyl-L-kynurenine zwitterion in the intracellular. L-tryptophan:oxygen 2,3-oxidoreductase (decyclizing) (EC 1.13.11.11, 1.13.11.52), encoded by Mrub_2119.
- H(+) + L-kynurenine zwitterion + formate <=> N-formyl-L-kynurenine zwitterion + H2O in the intracellular. N-Formyl-L-kynurenine amidohydrolase (EC 3.5.1.9), encoded by Mrub_0985 or Mrub_2125.
- H(+) + N-formylanthranilate + L-alanine zwitterion <=> N-formyl-L-kynurenine zwitterion + H2O in the intracellular. Formylkynurenine hydrolase (EC 3.7.1.3), encoded by Mrub_2118.
- H(+) + cis,cis-2-amino-3-(3-oxoprop-1-enyl)but-2-enedioate <=> 3-hydroxyanthranilate + dioxygen in the intracellular. 3-Hydroxyanthranilate:oxygen 3,4-oxidoreductase (decyclizing) (EC 1.13.11.6), no gene assigned.
- H2O + 3-hydroxy-L-kynurenine zwitterion <=> H(+) + L-alanine zwitterion + 3-hydroxyanthranilate in the intracellular. 3-Hydroxy-L-kynurenine hydrolase (EC 3.7.1.3), encoded by Mrub_2118 or MetaCyc_GI6U_2162_MONOMER.
- H2O + L-kynurenine zwitterion <=> H(+) + anthranilate + L-alanine zwitterion in the intracellular. L-Kynurenine hydrolase (EC 3.7.1.3), encoded by Mrub_2118 or MetaCyc_GI6U_2162_MONOMER.
- H2O + N-formylanthranilate <=> H(+) + anthranilate + formate in the intracellular. N-Formylanthranilate amidohydrolase (EC 3.5.1.9), encoded by Mrub_0985 or Mrub_2125.
- H2O + 5-hydroxy-N-formylkynurenine <=> H(+) + 5-hydroxy-L-kynurenine + formate in the intracellular. Aryl-formylamine amidohydrolase (EC 3.5.1.9), encoded by Mrub_0985 or Mrub_2125.
- H2O + NADP(+) + 3-hydroxy-L-kynurenine zwitterion <=> H(+) + L-kynurenine zwitterion + dioxygen + NADPH in the intracellular. L-Kynurenine,NADPH:oxygen oxidoreductase (3-hydroxylating) (EC 1.14.13.9), no gene assigned.
- CoA + acetoacetyl-CoA(4-) <=> 2 acetyl-CoA(4-) in the intracellular. Acetyl-CoA:acetyl-CoA C-acetyltransferase (EC 2.3.1.16, 2.3.1.9), encoded by Mrub_1323 or Mrub_1917.
- H2O + quinolinate(2-) <=> cis,cis-2-amino-3-(3-oxoprop-1-enyl)but-2-enedioate in the intracellular. R04293, no gene assigned.

Genes: Mrub_1466, Mrub_0423, Mrub_1329, Mrub_2750, Mrub_2284, MetaCyc_GI6U_1246_MONOMER, MetaCyc_GI6U_1838_MONOMER, MetaCyc_GI6U_1839_MONOMER, MetaCyc_GI6U_2158_MONOMER, MetaCyc_GI6U_2797_MONOMER, Mrub_1323, Mrub_1917, Mrub_0830, Mrub_1738, Mrub_0985, Mrub_2125, Mrub_1534, Mrub_2118, MetaCyc_GI6U_2162_MONOMER, Mrub_2119, Mrub_1373, Mrub_2233, MetaCyc_GI6U_2277_MONOMER, Mrub_2929, MetaCyc_GI6U_2980_MONOMER, MetaCyc_GI6U_1536_MONOMER, MetaCyc_GI6U_995_MONOMER, MetaCyc_GI6U_2977_MONOMER